# Nucleotide metabolism - Pseudomonas viridiflava
KEGG pathway pvd01232
Organism: Pseudomonas viridiflava (Prokaryotes > Bacteria > other Gammaproteobacteria > Pseudomonas)
The steps and any description are KEGG's general ones. This genome's genes are matched to them by orthology.
Only part of this genome's gene assignments is listed here.
Class: Pathway map

## Deoxyribonucleotide biosynthesis, ADP/GDP/CDP/UDP => dATP/dGTP/dCTP/dUTP (module M00053, complete in this genome)
1) ADP => dADP. dADP + Thioredoxin disulfide + H2O <=> Thioredoxin + ADP (R02017, EC 1.17.4.1). Catalysed by ribonucleoside-diphosphate reductase alpha chain: nrdA (CFBP1590__1544); ribonucleoside-diphosphate reductase beta chain: nrdB (CFBP1590__1543).
2) dADP <=> dATP. ATP + dADP <=> ADP + dATP (R01137, EC 2.7.4.6). Catalysed by nucleoside-diphosphate kinase: ndk (CFBP1590__4152).
3) New starting compound: GDP => dGDP. dGDP + Thioredoxin disulfide + H2O <=> GDP + Thioredoxin (R02019, EC 1.17.4.1). Catalysed by ribonucleoside-diphosphate reductase alpha chain: nrdA; ribonucleoside-diphosphate reductase beta chain: nrdB.
4) dGDP <=> dGTP. ATP + dGDP <=> ADP + dGTP (R01857, EC 2.7.4.6). Catalysed by nucleoside-diphosphate kinase: ndk.
5) New starting compound: CDP => dCDP. dCDP + Thioredoxin disulfide + H2O <=> Thioredoxin + CDP (R02024, EC 1.17.4.1). Catalysed by ribonucleoside-diphosphate reductase alpha chain: nrdA; ribonucleoside-diphosphate reductase beta chain: nrdB.
6) dCDP <=> dCTP. ATP + dCDP <=> ADP + dCTP (R02326, EC 2.7.4.6). Catalysed by nucleoside-diphosphate kinase: ndk.
7) New starting compound: UDP <=> dUDP. dUDP + Thioredoxin disulfide + H2O <=> Thioredoxin + UDP (R02018, EC 1.17.4.1). Catalysed by ribonucleoside-diphosphate reductase alpha chain: nrdA; ribonucleoside-diphosphate reductase beta chain: nrdB.
8) dUDP <=> dUTP. ATP + dUDP <=> ADP + dUTP (R02331, EC 2.7.4.6). Catalysed by nucleoside-diphosphate kinase: ndk.

## Pyrimidine deoxyribonucleotide biosynthesis, UDP => dTTP (module M00938, complete in this genome)
1) UDP <=> dUDP. Reaction R02018 (nrdA, nrdB), as in step 7 of module M00053.
2) dUDP <=> dUTP. Reaction R02331 (ndk), as in step 8 of module M00053.
3) dUTP => dUMP. dUTP + H2O <=> dUMP + Diphosphate (R02100, EC 3.6.1.23). Catalysed by dUTP diphosphatase: dut (CFBP1590_0197).
4) dUMP => dTMP. dUMP + 5,10-Methylenetetrahydrofolate <=> Dihydrofolate + dTMP (R02101, EC 2.1.1.45). Catalysed by thymidylate synthase: thyA (CFBP1590__5102), thyA (CFBP1590__5107).
5) dTMP => dTDP. ATP + dTMP <=> ADP + dTDP (R02094, EC 2.7.4.9). Catalysed by dTMP kinase: tmk (CFBP1590__3807).
6) dTDP <=> dTTP. ATP + dTDP <=> ADP + dTTP (R02093, EC 2.7.4.6). Catalysed by nucleoside-diphosphate kinase: ndk.

## Guanine ribonucleotide biosynthesis, IMP => GDP,GTP (module M00050, complete in this genome)
1) IMP => Xanthosine 5'-phosphate. IMP + NAD+ + H2O <=> Xanthosine 5'-phosphate + NADH + H+ (R01130, EC 1.1.1.205). Catalysed by IMP dehydrogenase: guaB (CFBP1590__4133).
2) Xanthosine 5'-phosphate => GMP. ATP + Xanthosine 5'-phosphate + Ammonia <=> AMP + Diphosphate + GMP (R01230, EC 6.3.5.2). Catalysed by GMP synthase (glutamine-hydrolysing): guaA (CFBP1590__4132). Alternatively: ATP + Xanthosine 5'-phosphate + L-Glutamine + H2O <=> AMP + Diphosphate + GMP + L-Glutamate (R01231, EC 6.3.5.2). Catalysed by GMP synthase (glutamine-hydrolysing): guaA.
3) GMP <=> GDP. ATP + GMP <=> ADP + GDP (R00332, EC 2.7.4.8). Catalysed by guanylate kinase: gmk (CFBP1590_0188).
4) GDP <=> GTP. ATP + GDP <=> ADP + GTP (R00330, EC 2.7.4.6). Catalysed by nucleoside-diphosphate kinase: ndk.

## Pyrimidine ribonucleotide biosynthesis, UMP => UDP/UTP,CDP/CTP (module M00052, complete in this genome)
1) UMP <=> UDP. ATP + UMP <=> ADP + UDP (R00158, EC 2.7.4.22). Catalysed by uridylate kinase: pyrH (CFBP1590__4044).
2) UDP <=> UTP. ATP + UDP <=> ADP + UTP (R00156, EC 2.7.4.6). Catalysed by nucleoside-diphosphate kinase: ndk.
3) UTP => CTP. ATP + UTP + Ammonia <=> ADP + Orthophosphate + CTP (R00571, EC 6.3.4.2). Catalysed by CTP synthase: pyrG (CFBP1590__4027). Alternatively: ATP + UTP + L-Glutamine + H2O <=> ADP + Orthophosphate + CTP + L-Glutamate (R00573, EC 6.3.4.2). Catalysed by CTP synthase: pyrG.
4) CTP <=> CDP. ATP + CDP <=> ADP + CTP (R00570, EC 2.7.4.6). Catalysed by nucleoside-diphosphate kinase: ndk.

## Adenine ribonucleotide degradation, AMP => Urate (module M00958, complete in this genome)
1) AMP => IMP. Reaction R00181.
2) IMP => Inosine. IMP + H2O <=> Inosine + Orthophosphate (R01126, EC 3.1.3.5, 3.1.3.-). Catalysed by 5'-nucleotidase: NT5C1A (CFBP1590__2125); 5'/3'-nucleotidase: surE1 (CFBP1590__2329), surE (CFBP1590__4017); GMP/IMP 5'-nucleotidase: CFBP1590__5245.
3) From the substrate of step 1: AMP => Adenosine. AMP + H2O <=> Adenosine + Orthophosphate (R00183, EC 3.1.3.5). Catalysed by 5'-nucleotidase: NT5C1A; 5'/3'-nucleotidase: surE1, surE.
4) Adenosine => Inosine. Adenosine + H2O <=> Inosine + Ammonia (R01560, EC 3.5.4.4). Catalysed by purine-nucleoside/S-methyl-5'-thioadenosine phosphorylase / adenosine deaminase: CFBP1590__1033.
5) Inosine <=> Hypoxanthine. Inosine + Orthophosphate <=> Hypoxanthine + alpha-D-Ribose 1-phosphate (R01863, EC 2.4.2.1). Catalysed by purine-nucleoside/S-methyl-5'-thioadenosine phosphorylase / adenosine deaminase: CFBP1590__1033; purine/pyrimidine-nucleoside phosphorylase: CFBP1590__1889.
6) Hypoxanthine => Xanthine. Hypoxanthine + NAD+ + H2O <=> Xanthine + NADH + H+ (R01768, EC 1.17.1.4). Catalysed by xanthine dehydrogenase YagR molybdenum-binding subunit: CFBP1590_0978, CFBP1590__2518, yagR (CFBP1590__3677); xanthine dehydrogenase YagS FAD-binding subunit: yagS (CFBP1590_0977), yagS (CFBP1590__2517), yagS (CFBP1590__3676); xanthine dehydrogenase small subunit: CFBP1590__3547; xanthine dehydrogenase large subunit: XDH (CFBP1590__3548); xanthine dehydrogenase YagT iron-sulfur-binding subunit: yagT (CFBP1590_0976), CFBP1590__2516, yagT (CFBP1590__3675).
7) Xanthine => Urate. Xanthine + NAD+ + H2O <=> Urate + NADH + H+ (R02103, EC 1.17.1.4). Catalysed by xanthine dehydrogenase YagR molybdenum-binding subunit: CFBP1590_0978, CFBP1590__2518, yagR; xanthine dehydrogenase YagS FAD-binding subunit: yagS; xanthine dehydrogenase small subunit: CFBP1590__3547; xanthine dehydrogenase large subunit: XDH; xanthine dehydrogenase YagT iron-sulfur-binding subunit: yagT, CFBP1590__2516.

## Adenine ribonucleotide biosynthesis, IMP => ADP,ATP (module M00049, complete in this genome)
1) IMP => N6-(1,2-Dicarboxyethyl)-AMP. GTP + IMP + L-Aspartate <=> GDP + Orthophosphate + N6-(1,2-Dicarboxyethyl)-AMP (R01135, EC 6.3.4.4). Catalysed by adenylosuccinate synthase: purA (CFBP1590__4759).
2) N6-(1,2-Dicarboxyethyl)-AMP => AMP. N6-(1,2-Dicarboxyethyl)-AMP <=> Fumarate + AMP (R01083, EC 4.3.2.2). Catalysed by adenylosuccinate lyase: purB (CFBP1590__3287).
3) AMP <=> ADP. ATP + AMP <=> 2 ADP (R00127, EC 2.7.4.3). Catalysed by adenylate kinase: adk (CFBP1590__4072).
4) ADP <=> ATP. ATP + NDP <=> ADP + Nucleoside triphosphate (R00331, EC 2.7.4.6). Catalysed by nucleoside-diphosphate kinase: ndk.

## Guanine ribonucleotide degradation, GMP => Urate (module M00959, complete in this genome)
1) GMP => Guanosine. GMP + H2O <=> Guanosine + Orthophosphate (R01227, EC 3.1.3.5, 3.1.3.-). Catalysed by 5'-nucleotidase: NT5C1A; 5'/3'-nucleotidase: surE1, surE; GMP/IMP 5'-nucleotidase: CFBP1590__5245.
2) Guanosine <=> Guanine. Guanosine + Orthophosphate <=> Guanine + alpha-D-Ribose 1-phosphate (R02147, EC 2.4.2.1). Catalysed by purine-nucleoside/S-methyl-5'-thioadenosine phosphorylase / adenosine deaminase: CFBP1590__1033; purine/pyrimidine-nucleoside phosphorylase: CFBP1590__1889.
3) Guanine => Xanthine. Guanine + H2O <=> Xanthine + Ammonia (R01676, EC 3.5.4.3). Catalysed by guanine deaminase: guaD (CFBP1590__3550).
4) Xanthine => Urate. Reaction R02103 (CFBP1590_0978, CFBP1590__2518, yagR, yagS, CFBP1590__3547, XDH, yagT, CFBP1590__2516), as in step 7 of module M00958.

## Further reactions
  AMP => Adenine. AMP + H2O <=> Adenine + D-Ribose 5-phosphate (R00182, EC 3.2.2.4). Catalysed by AMP nucleosidase: amn (CFBP1590__4679); pyrimidine/purine-5'-nucleotide nucleosidase: ygdH (CFBP1590__1784).
  Adenine <=> AMP. AMP + Diphosphate <=> Adenine + 5-Phospho-alpha-D-ribose 1-diphosphate (R00190, EC 2.4.2.7). Catalysed by adenine phosphoribosyltransferase: apt (CFBP1590__1859).
  Adenine => Hypoxanthine. Adenine + H2O <=> Hypoxanthine + Ammonia (R01244, EC 3.5.4.2). Catalysed by adenine deaminase: CFBP1590_0919.
  Hypoxanthine => IMP. IMP + Diphosphate <=> Hypoxanthine + 5-Phospho-alpha-D-ribose 1-diphosphate (R01132, EC 2.4.2.8). Catalysed by hypoxanthine phosphoribosyltransferase: CFBP1590__4387.
  dGTP => Deoxyguanosine. dGTP + H2O <=> Deoxyguanosine + Triphosphate (R01856, EC 3.1.5.1). Catalysed by dGTPase: dgt2 (CFBP1590__2164).
  dGMP => Deoxyguanosine. dGMP + H2O <=> Deoxyguanosine + Orthophosphate (R01968, EC 3.1.3.5). Catalysed by 5'-nucleotidase: NT5C1A; 5'/3'-nucleotidase: surE1, surE.
  Guanine => GMP. GMP + Diphosphate <=> Guanine + 5-Phospho-alpha-D-ribose 1-diphosphate (R01229, EC 2.4.2.22, 2.4.2.8). Catalysed by hypoxanthine phosphoribosyltransferase: CFBP1590__4387; xanthine phosphoribosyltransferase: xpt (CFBP1590_0224).
  dGMP <=> dGDP. ATP + dGMP <=> ADP + dGDP (R02090, EC 2.7.4.8). Catalysed by guanylate kinase: gmk.
  CMP => Cytosine. CMP + H2O <=> Cytosine + D-Ribose 5-phosphate (R00510, EC 3.2.2.10). Catalysed by pyrimidine/purine-5'-nucleotide nucleosidase: ygdH.
  Cytosine => Uracil. Cytosine + H2O <=> Uracil + Ammonia (R00974, EC 3.5.4.1). Catalysed by cytosine/creatinine deaminase: FCA1 (CFBP1590__1511).
  Uracil => UMP. UMP + Diphosphate <=> Uracil + 5-Phospho-alpha-D-ribose 1-diphosphate (R00966, EC 2.4.2.9). Catalysed by uracil phosphoribosyltransferase: upp (CFBP1590__4388); pyrimidine operon attenuation protein / uracil phosphoribosyltransferase: pyrR (CFBP1590__4869).
  UMP => Uridine. UMP + H2O <=> Uridine + Orthophosphate (R00963, EC 3.1.3.5). Catalysed by 5'-nucleotidase: NT5C1A; 5'/3'-nucleotidase: surE1, surE.
  UMP => Uracil. UMP + H2O <=> Uracil + D-Ribose 5-phosphate (R12955, EC 3.2.2.10). Catalysed by pyrimidine/purine-5'-nucleotide nucleosidase: ygdH.
  Uridine <=> Uracil. Uridine + Orthophosphate <=> Uracil + alpha-D-Ribose 1-phosphate (R01876, EC 2.4.2.2). Catalysed by purine/pyrimidine-nucleoside phosphorylase: CFBP1590__1889.
  CMP => Cytidine. CMP + H2O <=> Cytidine + Orthophosphate (R00511, EC 3.1.3.5). Catalysed by 5'-nucleotidase: NT5C1A; 5'/3'-nucleotidase: surE1, surE.
  CMP <=> CDP. ATP + CMP <=> ADP + CDP (R00512, EC 2.7.4.25). Catalysed by CMP/dCMP kinase: cmk (CFBP1590__1623).
  Cytidine <=> Cytosine. Cytidine + Orthophosphate <=> Cytosine + alpha-D-Ribose 1-phosphate (R02296, EC 2.4.2.2). Catalysed by purine/pyrimidine-nucleoside phosphorylase: CFBP1590__1889.
  dUMP => dUDP. ATP + dUMP <=> ADP + dUDP (R02098, EC 2.7.4.9). Catalysed by dTMP kinase: tmk.
  dUMP => Deoxyuridine. dUMP + H2O <=> Deoxyuridine + Orthophosphate (R02102, EC 3.1.3.5). Catalysed by 5'-nucleotidase: NT5C1A; 5'/3'-nucleotidase: surE1, surE.
  dCMP => Deoxycytidine. dCMP + H2O <=> Deoxycytidine + Orthophosphate (R01664, EC 3.1.3.5). Catalysed by 5'-nucleotidase: NT5C1A; 5'/3'-nucleotidase: surE1, surE.
  dCMP <=> dCDP. ATP + dCMP <=> ADP + dCDP (R01665, EC 2.7.4.25). Catalysed by CMP/dCMP kinase: cmk.
  dCTP => dUTP. dCTP + H2O <=> dUTP + Ammonia (R02325, EC 3.5.4.13). Catalysed by dCTP deaminase: dcd (CFBP1590__1413).
  dTMP => Thymidine. dTMP + H2O <=> Thymidine + Orthophosphate (R01569, EC 3.1.3.5). Catalysed by 5'-nucleotidase: NT5C1A; 5'/3'-nucleotidase: surE1, surE.
  dTMP => Thymine. dTMP + H2O <=> Thymine + 2-Deoxy-D-ribose 1-phosphate (R12956, EC 3.2.2.10). Catalysed by pyrimidine/purine-5'-nucleotide nucleosidase: ygdH.
  Thymidine <=> Thymine. Thymidine + Orthophosphate <=> Thymine + 2-Deoxy-D-ribose 1-phosphate (R01570, EC 2.4.2.2). Catalysed by purine/pyrimidine-nucleoside phosphorylase: CFBP1590__1889.
  dTTP => dTMP. dTTP + H2O <=> dTMP + Diphosphate (R11323, EC 3.6.1.9, 3.6.1.-). Catalysed by nucleoside triphosphate diphosphatase: mazG (CFBP1590__1570); nucleoside triphosphate pyrophosphatase: CFBP1590__1110.
  Adenosine <=> Adenine. Adenosine + Orthophosphate <=> Adenine + alpha-D-Ribose 1-phosphate (R01561, EC 2.4.2.1). Catalysed by purine-nucleoside/S-methyl-5'-thioadenosine phosphorylase / adenosine deaminase: CFBP1590__1033; purine/pyrimidine-nucleoside phosphorylase: CFBP1590__1889.
  Xanthine => Xanthosine 5'-phosphate. Xanthosine 5'-phosphate + Diphosphate <=> Xanthine + 5-Phospho-alpha-D-ribose 1-diphosphate (R02142, EC 2.4.2.22, 2.4.2.8). Catalysed by hypoxanthine phosphoribosyltransferase: CFBP1590__4387; xanthine phosphoribosyltransferase: xpt.
  Xanthosine 5'-phosphate => Xanthosine. Xanthosine 5'-phosphate + H2O <=> Xanthosine + Orthophosphate (R02719, EC 3.1.3.5). Catalysed by 5'-nucleotidase: NT5C1A; 5'/3'-nucleotidase: surE1, surE.
  Xanthosine <=> Xanthine. Xanthosine + Orthophosphate <=> Xanthine + alpha-D-Ribose 1-phosphate (R02297, EC 2.4.2.1). Catalysed by purine/pyrimidine-nucleoside phosphorylase: CFBP1590__1889.
  ATP => AMP. ATP + H2O <=> AMP + Diphosphate (R00087, EC 3.6.1.9). Catalysed by nucleoside triphosphate diphosphatase: mazG.
  GTP => GMP. GTP + H2O <=> GMP + Diphosphate (R00426, EC 3.6.1.9). Catalysed by nucleoside triphosphate diphosphatase: mazG.
  UTP => UMP. UTP + H2O <=> UMP + Diphosphate (R00662, EC 3.6.1.9, 3.6.1.-). Catalysed by nucleoside triphosphate diphosphatase: mazG; nucleoside triphosphate pyrophosphatase: CFBP1590__1110; UTP pyrophosphatase: ygjP (CFBP1590__4848).
  CTP => CMP. CTP + H2O <=> CMP + Diphosphate (R00515, EC 3.6.1.9, 3.6.1.-). Catalysed by nucleoside triphosphate diphosphatase: mazG; nucleoside triphosphate pyrophosphatase: CFBP1590__1110.
  XTP => Xanthosine 5'-phosphate. XTP + H2O <=> Xanthosine 5'-phosphate + Diphosphate (R02720, EC 3.6.1.66). Catalysed by XTP/dITP diphosphohydrolase: CFBP1590__4881.
  dIDP <=> dITP. ATP + dIDP <=> ADP + dITP (R03530, EC 2.7.4.6). Catalysed by nucleoside-diphosphate kinase: ndk.
  dITP => 2'-Deoxyinosine 5'-phosphate. dITP + H2O <=> 2'-Deoxyinosine 5'-phosphate + Diphosphate (R03531, EC 3.6.1.66). Catalysed by XTP/dITP diphosphohydrolase: CFBP1590__4881.
  2'-Deoxyinosine 5'-phosphate => Deoxyinosine. 2'-Deoxyinosine 5'-phosphate + H2O <=> Deoxyinosine + Orthophosphate (R12958, EC 3.1.3.5). Catalysed by 5'-nucleotidase: NT5C1A; 5'/3'-nucleotidase: surE1, surE.
  IDP <=> ITP. ATP + IDP <=> ADP + ITP (R00722, EC 2.7.4.6). Catalysed by nucleoside-diphosphate kinase: ndk.
  dAMP <=> dADP. ATP + dAMP <=> ADP + dADP (R01547, EC 2.7.4.3). Catalysed by adenylate kinase: adk.
  dAMP => Deoxyadenosine. dAMP + H2O <=> Deoxyadenosine + Orthophosphate (R02088, EC 3.1.3.5). Catalysed by 5'-nucleotidase: NT5C1A; 5'/3'-nucleotidase: surE1, surE.

## Modules complete in this genome
  Adenine ribonucleotide biosynthesis, IMP => ADP,ATP (M00049)
  Guanine ribonucleotide biosynthesis, IMP => GDP,GTP (M00050)
  Pyrimidine ribonucleotide biosynthesis, UMP => UDP/UTP,CDP/CTP (M00052)
  Deoxyribonucleotide biosynthesis, ADP/GDP/CDP/UDP => dATP/dGTP/dCTP/dUTP (M00053)
  Pyrimidine deoxyribonucleotide biosynthesis, UDP => dTTP (M00938)
  Guanine ribonucleotide degradation, GMP => Urate (M00959)
  Adenine ribonucleotide degradation, AMP => Urate (M00958)
